A KEGG organism pathway
Organism: Pseudomonas viciae (Prokaryotes > Bacteria > other Gammaproteobacteria > Pseudomonas) (part 9 of 11)
Derived from the reference map by orthology, which does not show that the pathway is active here.

Further reactions
- D-Glucarate <=> 2-Dehydro-3-deoxy-D-glucarate. D-Glucarate <=> 2-Dehydro-3-deoxy-D-glucarate + H2O (R08056, EC 4.2.1.40). Catalysed by glucarate dehydratase: gudD, EPZ47_14075.
- L-Gulonate <=> D-Fructuronate. L-Gulonate + NAD+ <=> D-Fructuronate + NADH + H+ (R10848, EC 1.1.1.380). Catalysed by L-gulonate 5-dehydrogenase: EPZ47_17235.
- L-Arabinonate <=> 2-Dehydro-3-deoxy-L-arabinonate. L-Arabinonate <=> 2-Dehydro-3-deoxy-L-arabinonate + H2O (R02522, EC 4.2.1.25). Catalysed by L-arabonate dehydrase: EPZ47_12695.
- O-Succinyl-L-homoserine <=> 2-Oxobutanoate. O-Succinyl-L-homoserine + H2O <=> 2-Oxobutanoate + Succinate + Ammonia (R00999, EC 2.5.1.48). Catalysed by cystathionine gamma-synthase: EPZ47_26310.
- O-Succinyl-L-homoserine <=> L-Homocysteine. O-Succinyl-L-homoserine + Hydrogen sulfide <=> L-Homocysteine + Succinate (R01288, EC 2.5.1.48, 2.5.1.-). Catalysed by cystathionine gamma-synthase: EPZ47_26310; O-succinylhomoserine sulfhydrylase: EPZ47_19420.
- Indole-3-acetaldehyde <=> Indole-3-acetate. Indole-3-acetaldehyde + NAD+ + H2O <=> Indole-3-acetate + NADH + H+ (R02678, EC 1.2.1.3). Catalysed by aldehyde dehydrogenase (NAD+): EPZ47_11505, EPZ47_17895, EPZ47_18565.
- (Indol-3-yl)acetamide <=> Indole-3-acetate. (Indol-3-yl)acetamide + H2O <=> Indole-3-acetate + Ammonia (R03096, EC 3.5.1.4). Catalysed by amidase: EPZ47_13310, EPZ47_15380, EPZ47_16765, EPZ47_23425.
- (Indol-3-yl)acetamide <=> 3-Indoleacetonitrile. (Indol-3-yl)acetamide <=> 3-Indoleacetonitrile + H2O (R04020, EC 4.2.1.84). Catalysed by nitrile hydratase subunit alpha: nthA (EPZ47_15385); nitrile hydratase subunit beta: nthB (EPZ47_15390).
- 3-Indoleacetonitrile <=> Indole-3-acetate. 3-Indoleacetonitrile + 2 H2O <=> Indole-3-acetate + Ammonia (R03093, EC 3.5.5.1). Catalysed by nitrilase: EPZ47_13415.
- 4-Hydroxybenzoyl-CoA <=> 4-Hydroxybenzoate. 4-Hydroxybenzoyl-CoA + H2O <=> 4-Hydroxybenzoate + CoA (R01301, EC 3.1.2.23). Catalysed by 4-hydroxybenzoyl-CoA thioesterase: ybgC (EPZ47_23505).
- 3,4-Dihydroxyphenylacetaldehyde <=> 3,4-Dihydroxyphenylacetate. 3,4-Dihydroxyphenylacetaldehyde + NAD+ + H2O <=> 3,4-Dihydroxyphenylacetate + NADH + H+ (R03300, EC 1.2.1.39). Catalysed by phenylacetaldehyde dehydrogenase: EPZ47_15460, EPZ47_15720.
- 3-Hydroxyanthranilate <=> Cinnavalininate. 2 3-Hydroxyanthranilate + 4 Oxygen <=> Cinnavalininate + 2 Superoxide + 2 Hydrogen peroxide + 2 H+ (R02670, EC 1.11.1.21, 1.11.1.6). Catalysed by catalase: EPZ47_00135, EPZ47_09990, EPZ47_25675, EPZ47_26640; catalase-peroxidase: katG.
- Nicotinate D-ribonucleotide <=> Nicotinate. Nicotinate D-ribonucleotide + Diphosphate + ADP + Orthophosphate <=> Nicotinate + 5-Phospho-alpha-D-ribose 1-diphosphate + ATP + H2O + H+ (R01724, EC 6.3.4.21). Catalysed by nicotinate phosphoribosyltransferase: pncB (EPZ47_02850), pncB (EPZ47_14990).
- Nicotinate <=> Nicotinamide. Nicotinamide + H2O <=> Nicotinate + Ammonia (R01268, EC 3.5.1.19). Catalysed by nicotinamidase/pyrazinamidase: EPZ47_11905, EPZ47_14995.
- Nicotinate D-ribonucleotide <=> Deamino-NAD+. Deamino-NAD+ + H2O <=> AMP + Nicotinate D-ribonucleotide (R03004, EC 3.6.1.22, 3.6.1.9). Catalysed by NAD+ diphosphatase: EPZ47_15890; nucleoside triphosphate diphosphatase: EPZ47_22555.
- Nicotinate D-ribonucleotide <=> Nicotinate D-ribonucleoside. Nicotinate D-ribonucleotide + H2O <=> Nicotinate D-ribonucleoside + Orthophosphate (R03346, EC 3.1.3.5). Catalysed by 5'-nucleotidase: EPZ47_08725; 5'/3'-nucleotidase: surE.
- NAD+ <=> NADP+. ATP + NAD+ <=> ADP + NADP+ (R00104, EC 2.7.1.23). Catalysed by NAD+ kinase: EPZ47_12645.
- NAD+ <=> NADP+. NADPH + NAD+ <=> NADP+ + NADH (R00112, EC 1.6.1.1). Catalysed by NAD(P) transhydrogenase: EPZ47_09570.
- NAD+ <=> NADP+. NADPH + NAD+ + H+ <=> NADP+ + NADH + H+ (R13176, EC 7.1.1.1). Catalysed by proton-translocating NAD(P)+ transhydrogenase subunit alpha: EPZ47_00635, EPZ47_00640; proton-translocating NAD(P)+ transhydrogenase subunit beta: EPZ47_00630.
- dGDP <=> dGTP. dGTP + Pyruvate <=> dGDP + Phosphoenolpyruvate (R01858, EC 2.7.1.40). Catalysed by pyruvate kinase: pyk.
- dGDP <=> dGMP. ATP + dGMP <=> ADP + dGDP (R02090, EC 2.7.4.8). Catalysed by guanylate kinase: EPZ47_29015.
- dCDP <=> dCMP. ATP + dCMP <=> ADP + dCDP (R01665, EC 2.7.4.25). Catalysed by CMP/dCMP kinase: EPZ47_08405.
- 4-Methyl-2-oxopentanoate <=> L-Leucine. L-Leucine + H2O + NAD+ <=> 4-Methyl-2-oxopentanoate + Ammonia + NADH + H+ (R01088, EC 1.4.1.9). Catalysed by leucine dehydrogenase: EPZ47_04795.
- Links Enzyme N6-(lipoyl)lysine + 4-Methyl-2-oxopentanoate and [Dihydrolipoyllysine-residue (2-methylpropanoyl)transferase] S-(3-methylbutanoyl)dihydrolipoyllysine. 4-Methyl-2-oxopentanoate + Enzyme N6-(lipoyl)lysine <=> [Dihydrolipoyllysine-residue (2-methylpropanoyl)transferase] S-(3-methylbutanoyl)dihydrolipoyllysine + CO2 (R01702, EC 1.2.4.4). Catalysed by 2-oxoisovalerate dehydrogenase E1 component subunit alpha: EPZ47_12095; 2-oxoisovalerate dehydrogenase E1 component subunit beta: EPZ47_12090.
- GDP-mannose <=> GDP-D-mannuronate. GDP-mannose + H2O + 2 NAD+ <=> GDP-D-mannuronate + 2 NADH + 2 H+ (R00880, EC 1.1.1.132). Catalysed by GDP-mannose 6-dehydrogenase: EPZ47_24330.
- GDP-D-mannuronate <=> (beta-D-Mannuronate)n. GDP-D-mannuronate + (beta-D-Mannuronate)n <=> (beta-D-Mannuronate)n + GDP (R08692, EC 2.4.1.33). Catalysed by mannuronan synthase: EPZ47_24335; mannuronan synthase: EPZ47_24340.
- (beta-D-Mannuronate)n <=> (Alginate)n (R08693, EC 5.1.3.37). Catalysed by mannuronan 5-epimerase: EPZ47_24355.
- (Alginate)n <=> Oligouronide with 4-deoxy-alpha-L-erythro-hex-4-enopyranuronosyl group (R03706, EC 4.2.2.3). Catalysed by poly(beta-D-mannuronate) lyase: EPZ47_24365.
- L-Alanine <=> D-Alanine (R00401, EC 5.1.1.1). Catalysed by alanine racemase: alr (EPZ47_28885).
- 2,3-Dihydroxytoluene <=> 2-Hydroxy-6-keto-2,4-heptadienoate. 2,3-Dihydroxytoluene + Oxygen <=> 2-Hydroxy-6-keto-2,4-heptadienoate (R04089, EC 1.13.11.2). Catalysed by catechol 2,3-dioxygenase: EPZ47_10830.
- Formate <=> CO2. Formate + NAD+ <=> H+ + CO2 + NADH (R00519, EC 1.17.1.9). Catalysed by formate dehydrogenase major subunit: EPZ47_16585; formate dehydrogenase iron-sulfur subunit: EPZ47_16590; formate dehydrogenase subunit delta: EPZ47_16580; formate dehydrogenase subunit gamma: EPZ47_16595.
- L-Citrulline <=> L-Arginine. L-Arginine + H2O <=> L-Citrulline + Ammonia (R00552, EC 3.5.3.6). Catalysed by arginine deiminase: arcA (EPZ47_06545).
- 4-Guanidinobutanamide <=> 4-Guanidinobutanoate. 4-Guanidinobutanamide + H2O <=> 4-Guanidinobutanoate + Ammonia (R03180, EC 3.5.1.4). Catalysed by amidase: EPZ47_13310, EPZ47_15380, EPZ47_16765, EPZ47_23425.
- 4-Guanidinobutanoate <=> 4-Aminobutanoate. 4-Guanidinobutanoate + H2O <=> 4-Aminobutanoate + Urea (R01990, EC 3.5.3.7). Catalysed by guanidinobutyrase: speB (EPZ47_07785).
- 4-Guanidinobutanal <=> 4-Guanidinobutanoate. 4-Guanidinobutanal + NAD+ + H2O <=> 4-Guanidinobutanoate + NADH + H+ (R03177, EC 1.2.1.54). Catalysed by 4-guanidinobutyraldehyde dehydrogenase / NAD-dependent aldehyde dehydrogenase: EPZ47_28935.
- L-Arginine <=> 5-Guanidino-2-oxopentanoate. L-Arginine + Pyruvate <=> 5-Guanidino-2-oxopentanoate + L-Alanine (R08197, EC 2.6.1.84). Catalysed by arginine:pyruvate transaminase: EPZ47_11875.
- Indole <=> L-Tryptophan. L-Serine + Indole <=> L-Tryptophan + H2O (R00674, EC 4.2.1.20). Catalysed by tryptophan synthase alpha chain: EPZ47_17320, EPZ47_29270; tryptophan synthase beta chain: trpB.
- 3-Dehydroshikimate <=> Shikimate. Shikimate + NAD+ <=> 3-Dehydroshikimate + NADH + H+ (R06847, EC 1.1.1.24). Catalysed by quinate/shikimate dehydrogenase (NAD+): EPZ47_25765.
- Pyridoxal phosphate <=> Pyridoxamine phosphate. Pyridoxamine phosphate + H2O + Oxygen <=> Pyridoxal phosphate + Ammonia + Hydrogen peroxide (R00277, EC 1.4.3.5). Catalysed by pyridoxamine 5'-phosphate oxidase: pdxH.
- Pyridoxamine phosphate <=> Pyridoxamine. ATP + Pyridoxamine <=> ADP + Pyridoxamine phosphate (R02493, EC 2.7.1.35). Catalysed by pyridoxine kinase: pdxY.
- D-Gluconic acid <=> D-Glucono-1,5-lactone. D-Glucono-1,5-lactone + H2O <=> D-Gluconic acid (R01519, EC 3.1.1.17). Catalysed by gluconolactonase: EPZ47_18025.
- D-Glucono-1,5-lactone <=> beta-D-Glucose. beta-D-Glucose + NAD+ <=> D-Glucono-1,5-lactone + NADH + H+ (R01520, EC 1.1.1.47). Catalysed by glucose 1-dehydrogenase: EPZ47_19840.
- D-Glucono-1,5-lactone <=> beta-D-Glucose. beta-D-Glucose + NADP+ <=> D-Glucono-1,5-lactone + NADPH + H+ (R01521, EC 1.1.1.47). Catalysed by glucose 1-dehydrogenase: EPZ47_19840.
- D-Glucono-1,5-lactone <=> D-Glucose. D-Glucose + Ubiquinone <=> D-Glucono-1,5-lactone + Ubiquinol (R06620, EC 1.1.5.2). Catalysed by quinoprotein glucose dehydrogenase: EPZ47_24045.
- D-Gluconic acid <=> 6-Phospho-D-gluconate. ATP + D-Gluconic acid <=> ADP + 6-Phospho-D-gluconate (R01737, EC 2.7.1.12). Catalysed by gluconokinase: EPZ47_06765.
- O-Phospho-L-serine <=> L-Cysteine. O-Phospho-L-serine + Hydrogen sulfide <=> L-Cysteine + Orthophosphate (R07274, EC 2.5.1.47). Catalysed by cysteine synthase: EPZ47_06425, cysK.
- Tryptamine <=> Indole-3-acetaldehyde. Tryptamine + H2O + Oxygen <=> Indole-3-acetaldehyde + Ammonia + Hydrogen peroxide (R02173, EC 1.4.3.4). Catalysed by monoamine oxidase: EPZ47_27875.
- 3-Hydroxy-9,10-secoandrosta-1,3,5(10)-triene-9,17-dione <=> 3,4-Dihydroxy-9,10-secoandrosta-1,3,5(10)-triene-9,17-dione. 3-Hydroxy-9,10-secoandrosta-1,3,5(10)-triene-9,17-dione + Reduced FMN + Oxygen <=> 3,4-Dihydroxy-9,10-secoandrosta-1,3,5(10)-triene-9,17-dione + FMN + H2O (R09819, EC 1.14.14.12). Catalysed by 3-hydroxy-9,10-secoandrosta-1,3,5(10)-triene-9,17-dione monooxygenase reductase component: EPZ47_16155.
- Thymine <=> Thymidine. Thymidine + Orthophosphate <=> Thymine + 2-Deoxy-D-ribose 1-phosphate (R01570, EC 2.4.2.2). Catalysed by purine/pyrimidine-nucleoside phosphorylase: EPZ47_08985.
- dTTP <=> dTMP. dTTP + H2O <=> dTMP + Diphosphate (R11323, EC 3.6.1.9, 3.6.1.-). Catalysed by nucleoside triphosphate diphosphatase: EPZ47_22555; nucleoside triphosphate pyrophosphatase: EPZ47_04420.
- dTMP <=> Thymine. dTMP + H2O <=> Thymine + 2-Deoxy-D-ribose 1-phosphate (R12956, EC 3.2.2.10). Catalysed by pyrimidine/purine-5'-nucleotide nucleosidase: EPZ47_11695.
- Thymidine <=> dTMP. dTMP + H2O <=> Thymidine + Orthophosphate (R01569, EC 3.1.3.5, 3.1.3.89). Catalysed by 5'-nucleotidase: EPZ47_08725; 5'/3'-nucleotidase: surE; 5'-nucleotidase: EPZ47_21420.
- 7,8-Diaminononanoate <=> 8-Amino-7-(carboxyamino)nonanoate. 7,8-Diaminononanoate + CO2 <=> 8-Amino-7-(carboxyamino)nonanoate (R12933, EC 6.3.3.3). Catalysed by dethiobiotin synthetase: bioD.
- 3-Hydroxypimeloyl-CoA <=> 3-Oxopimeloyl-CoA. 3-Hydroxypimeloyl-CoA + NAD+ <=> 3-Oxopimeloyl-CoA + NADH + H+ (R05305, EC 1.1.1.35). Catalysed by 3-hydroxyacyl-CoA dehydrogenase / enoyl-CoA hydratase / 3-hydroxybutyryl-CoA epimerase: EPZ47_20260; 3-hydroxyacyl-CoA dehydrogenase / enoyl-CoA hydratase / 3-hydroxybutyryl-CoA epimerase / enoyl-CoA isomerase: fadB; 3-hydroxyacyl-CoA dehydrogenase: EPZ47_01340.
- 3-Oxopimeloyl-CoA <=> Glutaryl-CoA. 3-Oxopimeloyl-CoA + CoA <=> Glutaryl-CoA + Acetyl-CoA (R05586, EC 2.3.1.16). Catalysed by acetyl-CoA acyltransferase: EPZ47_08295, fadA.
- Biotin <=> Biotinyl-5'-AMP. ATP + Biotin <=> Diphosphate + Biotinyl-5'-AMP (R01074, EC 6.3.4.15). Catalysed by BirA family transcriptional regulator, biotin operon repressor / biotin---[acetyl-CoA-carboxylase] ligase: birA (EPZ47_26880).
- Biotinyl-5'-AMP <=> Holo-[carboxylase]. Biotinyl-5'-AMP + Apo-[carboxylase] <=> AMP + Holo-[carboxylase] (R05145, EC 6.3.4.15). Catalysed by BirA family transcriptional regulator, biotin operon repressor / biotin---[acetyl-CoA-carboxylase] ligase: birA.
- (S)-Allantoin <=> (R)(-)-Allantoin (R03925, EC 5.1.99.3). Catalysed by allantoin racemase: EPZ47_20105.
- (S)-Ureidoglycolate <=> Urea. (S)-Ureidoglycolate <=> Glyoxylate + Urea (R00776, EC 4.3.2.3). Catalysed by ureidoglycolate lyase: EPZ47_21505.
- Urea <=> Urea-1-carboxylate. ATP + Urea + HCO3- <=> ADP + Orthophosphate + Urea-1-carboxylate (R00774, EC 6.3.4.6). Catalysed by urea/guanidine carboxylase: uca (EPZ47_07180).
- Urea-1-carboxylate <=> CO2. Urea-1-carboxylate + H2O <=> 2 CO2 + 2 Ammonia (R00005, EC 3.5.1.54). Catalysed by allophanate hydrolase: atzF (EPZ47_07175).
- Urea <=> HCO3-. Urea + 2 H2O <=> HCO3- + 2 Ammonia (R13420, EC 3.5.1.5). Catalysed by urease subunit alpha: ureC (EPZ47_02995); urease subunit beta: EPZ47_03000; urease subunit gamma: ureA (EPZ47_03015).
- HCO3- <=> CO2. HCO3- + H+ <=> CO2 + H2O (R10092, EC 4.2.1.1). Catalysed by carbonic anhydrase: EPZ47_25025, EPZ47_29365.
- alpha-Maltose 1-phosphate <=> Amylose. alpha-Maltose 1-phosphate + Amylose(n) <=> Orthophosphate + Amylose(n+2) (R09994, EC 2.4.99.16). Catalysed by starch synthase (maltosyl-transferring): EPZ47_10315.
- Starch <=> Dextrin. Starch <=> Dextrin + Maltose (R02112, EC 3.2.1.1). Catalysed by maltose alpha-D-glucosyltransferase / alpha-amylase: treS (EPZ47_10320).
- Maltodextrin <=> Maltose. Maltodextrin + H2O <=> Maltose (R11262, EC 3.2.1.1). Catalysed by maltose alpha-D-glucosyltransferase / alpha-amylase: treS.
- Maltose <=> D-Glucose. Maltose + H2O <=> 2 D-Glucose (R00028, EC 3.2.1.20). Catalysed by alpha-glucosidase: EPZ47_26605.
- Maltose <=> alpha,alpha-Trehalose (R01557, EC 5.4.99.16). Catalysed by maltose alpha-D-glucosyltransferase / alpha-amylase: treS.
- Maltose <=> D-Glucose. Amylose + n D-Glucose <=> n Maltose (R05196, EC 2.4.1.25). Catalysed by 4-alpha-glucanotransferase: malQ.
- S-Adenosyl-L-homocysteine <=> S-Inosyl-L-homocysteine. S-Adenosyl-L-homocysteine + H2O <=> S-Inosyl-L-homocysteine + Ammonia (R00193, EC 3.5.4.28). Catalysed by 5-methylthioadenosine/S-adenosylhomocysteine deaminase: EPZ47_08370.
- Tetrahydrobiopterin <=> 4a-Hydroxytetrahydrobiopterin. L-Phenylalanine + Tetrahydrobiopterin + Oxygen <=> L-Tyrosine + 4a-Hydroxytetrahydrobiopterin (R07211, EC 1.14.16.1). Catalysed by phenylalanine-4-hydroxylase: EPZ47_07910.
- 4a-Hydroxytetrahydrobiopterin <=> Dihydrobiopterin. 4a-Hydroxytetrahydrobiopterin <=> Dihydrobiopterin + H2O (R04734, EC 4.2.1.96). Catalysed by 4a-hydroxytetrahydrobiopterin dehydratase: EPZ47_07905.
- Tetrahydrobiopterin <=> 7,8-Dihydrobiopterin. Tetrahydrobiopterin + NADP+ <=> 7,8-Dihydrobiopterin + NADPH + H+ (R11765, EC 1.5.1.3). Catalysed by dihydrofolate reductase: EPZ47_28240.
- L-Ornithine <=> L-Proline. L-Ornithine <=> L-Proline + Ammonia (R00671, EC 4.3.1.12). Catalysed by ornithine cyclodeaminase: EPZ47_14800.
- O-Acetyl-L-serine <=> S-Sulfo-L-cysteine. O-Acetyl-L-serine + Thiosulfate <=> S-Sulfo-L-cysteine + Acetate (R03132, EC 2.5.1.144). Catalysed by S-sulfo-L-cysteine synthase (O-acetyl-L-serine-dependent): cysM (EPZ47_22570).
- Naringenin <=> Naringenin 7-O-beta-D-glucoside. Naringenin 7-O-beta-D-glucoside + H2O <=> Naringenin + beta-D-Glucose (R13081, EC 3.2.1.21). Catalysed by beta-glucosidase: bglX.
- Tyramine <=> 4-Hydroxyphenylacetaldehyde. Tyramine + H2O + Oxygen <=> 4-Hydroxyphenylacetaldehyde + Ammonia + Hydrogen peroxide (R02382, EC 1.4.3.4). Catalysed by monoamine oxidase: EPZ47_27875.
- (S)-4-Hydroxymandelonitrile <=> Dhurrin. Dhurrin + H2O <=> (S)-4-Hydroxymandelonitrile + beta-D-Glucose (R10035, EC 3.2.1.21). Catalysed by beta-glucosidase: bglX.
- Reduced FMN <=> FMN. Reduced FMN + NADP+ <=> FMN + NADPH + H+ (R05706, EC 1.5.1.38). Catalysed by FMN reductase: msuE, EPZ47_28380.
- Reduced FMN <=> Dimethylbenzimidazole. Reduced FMN + Oxygen <=> Dimethylbenzimidazole + D-Erythrose 4-phosphate + H2O (R09083, EC 1.13.11.79). Catalysed by 5,6-dimethylbenzimidazole synthase: bluB (EPZ47_22480).
- Reduced FMN <=> Prenylated FMNH2. Dimethylallyl phosphate + Reduced FMN <=> Prenylated FMNH2 + Orthophosphate (R11225, EC 2.5.1.129). Catalysed by flavin prenyltransferase: EPZ47_26185.
- 2-Hydroxyhepta-2,4-dienedioate <=> 2,4-Dihydroxyhept-2-enedioate. 2-Hydroxyhepta-2,4-dienedioate + H2O <=> 2,4-Dihydroxyhept-2-enedioate (R06897, EC 4.2.1.-). Catalysed by 2-oxo-hept-3-ene-1,7-dioate hydratase: hpaH (EPZ47_13745).
- 2-Oxohept-3-enedioate <=> 2,4-Dihydroxyhept-2-enedioate. 2-Oxohept-3-enedioate + H2O <=> 2,4-Dihydroxyhept-2-enedioate (R04132, EC 4.2.1.-). Catalysed by 2-oxo-hept-3-ene-1,7-dioate hydratase: hpaH.
- Formaldehyde <=> Formate. Formaldehyde + NAD+ + H2O <=> Formate + NADH + H+ (R00604, EC 1.2.1.46). Catalysed by glutathione-independent formaldehyde dehydrogenase: fdhA (EPZ47_27455).
- S-(Hydroxymethyl)glutathione <=> S-Formylglutathione. S-(Hydroxymethyl)glutathione + NAD+ <=> S-Formylglutathione + NADH + H+ (R06983, EC 1.1.1.284). Catalysed by S-(hydroxymethyl)glutathione dehydrogenase / alcohol dehydrogenase: EPZ47_05880, EPZ47_18465.
- S-Formylglutathione <=> Formate. S-Formylglutathione + H2O <=> Formate + Glutathione (R00527, EC 3.1.2.12). Catalysed by S-formylglutathione hydrolase: fghA (EPZ47_05885).
- Methylamine <=> N-Methyl-L-glutamate. Methylamine + L-Glutamate <=> Ammonia + N-Methyl-L-glutamate (R01586, EC 2.1.1.21). Catalysed by methylamine---glutamate N-methyltransferase subunit A: EPZ47_11995; methylamine---glutamate N-methyltransferase subunit B: EPZ47_12000; methylamine---glutamate N-methyltransferase subunit C: EPZ47_12005.
- Trimethylamine <=> Trimethylamine N-oxide. Trimethylamine + NADPH + H+ + Oxygen <=> Trimethylamine N-oxide + NADP+ + H2O (R05623, EC 1.14.13.148). Catalysed by trimethylamine monooxygenase: EPZ47_12030.
- D-Galacturonate <=> D-Galactaro-1,5-lactone. D-Galacturonate + NAD+ <=> D-Galactaro-1,5-lactone + NADH + H+ (R10841, EC 1.1.1.203). Catalysed by uronate dehydrogenase: EPZ47_12130.
- Molybdoenzyme molybdenum cofactor <=> Guanylyl molybdenum cofactor. Molybdoenzyme molybdenum cofactor + GTP <=> Guanylyl molybdenum cofactor + Diphosphate (R11581, EC 2.7.7.77). Catalysed by molybdenum cofactor guanylyltransferase: mobA (EPZ47_08935).
- Molybdoenzyme molybdenum cofactor <=> Cytidylyl molybdenum cofactor. Molybdoenzyme molybdenum cofactor + CTP <=> Cytidylyl molybdenum cofactor + Diphosphate (R11582, EC 2.7.7.76). Catalysed by molybdenum cofactor cytidylyltransferase: EPZ47_20550.
- Dopamine <=> 3,4-Dihydroxyphenylacetaldehyde. Dopamine + H2O + Oxygen <=> 3,4-Dihydroxyphenylacetaldehyde + Ammonia + Hydrogen peroxide (R04300, EC 1.4.3.4). Catalysed by monoamine oxidase: EPZ47_27875.
- 3-Methoxytyramine <=> 3-Methoxy-4-hydroxyphenylacetaldehyde. 3-Methoxytyramine + H2O + Oxygen <=> 3-Methoxy-4-hydroxyphenylacetaldehyde + Hydrogen peroxide + Ammonia (R04890, EC 1.4.3.4). Catalysed by monoamine oxidase: EPZ47_27875.
- 5-Oxoproline <=> L-Glutamate. ATP + 5-Oxoproline + 2 H2O <=> ADP + Orthophosphate + L-Glutamate (R00251, EC 3.5.2.9). Catalysed by 5-oxoprolinase (ATP-hydrolysing) subunit A: EPZ47_25830.
- Propanoate <=> Propanoyl-CoA. ATP + Propanoate + CoA <=> AMP + Diphosphate + Propanoyl-CoA (R00925, EC 6.2.1.1). Catalysed by acetyl-CoA synthetase: EPZ47_14475, acs.
- myo-Inositol 4-phosphate <=> myo-Inositol. myo-Inositol 4-phosphate + H2O <=> myo-Inositol + Orthophosphate (R01186, EC 3.1.3.25). Catalysed by myo-inositol-1(or 4)-monophosphatase: EPZ47_05185.
- Agmatine <=> N-Carbamoylputrescine. Agmatine + H2O <=> N-Carbamoylputrescine + Ammonia (R01416, EC 3.5.3.12). Catalysed by agmatine deiminase: aguA (EPZ47_01430).
- 4-Aminobutyraldehyde <=> 4-Aminobutanoate. 4-Aminobutyraldehyde + NADP+ + H2O <=> 4-Aminobutanoate + NADPH + H+ (R01986, EC 1.2.1.3). Catalysed by aldehyde dehydrogenase (NAD+): EPZ47_11505, EPZ47_17895, EPZ47_18565.
- 4-Aminobutyraldehyde <=> 4-Aminobutanoate. 4-Aminobutyraldehyde + NAD+ + H2O <=> 4-Aminobutanoate + NADH + H+ (R02549, EC 1.2.1.19, 1.2.1.3, 1.2.1.-). Catalysed by aldehyde dehydrogenase (NAD+): EPZ47_11505, EPZ47_17895, EPZ47_18565; aminobutyraldehyde dehydrogenase: EPZ47_05490, EPZ47_05515, EPZ47_10880; 4-guanidinobutyraldehyde dehydrogenase / NAD-dependent aldehyde dehydrogenase: EPZ47_28935.
- Putrescine <=> 4-Aminobutyraldehyde. Putrescine + 2-Oxoglutarate <=> 4-Aminobutyraldehyde + L-Glutamate (R01155, EC 2.6.1.82). Catalysed by putrescine aminotransferase: EPZ47_23430.
- Putrescine <=> 4-Aminobutyraldehyde. Putrescine + Pyruvate <=> 4-Aminobutyraldehyde + L-Alanine (R08714, EC 2.6.1.113). Catalysed by putrescine---pyruvate transaminase: EPZ47_28325.
- L-Noradrenaline <=> 3,4-Dihydroxymandelaldehyde. L-Noradrenaline + H2O + Oxygen <=> 3,4-Dihydroxymandelaldehyde + Ammonia + Hydrogen peroxide (R02532, EC 1.4.3.4). Catalysed by monoamine oxidase: EPZ47_27875.
- 3,4-Dihydroxymandelaldehyde <=> L-Adrenaline. L-Adrenaline + H2O + Oxygen <=> 3,4-Dihydroxymandelaldehyde + Methylamine + Hydrogen peroxide (R02919, EC 1.4.3.4). Catalysed by monoamine oxidase: EPZ47_27875.
- L-Metanephrine <=> 3-Methoxy-4-hydroxyphenylglycolaldehyde. L-Metanephrine + H2O + Oxygen <=> 3-Methoxy-4-hydroxyphenylglycolaldehyde + Hydrogen peroxide + Methylamine (R04894, EC 1.4.3.4). Catalysed by monoamine oxidase: EPZ47_27875.
- 3,4-Dihydroxymandelaldehyde <=> 3,4-Dihydroxyphenylethyleneglycol. 3,4-Dihydroxyphenylethyleneglycol + NAD+ <=> 3,4-Dihydroxymandelaldehyde + NADH + H+ (R04880, EC 1.1.1.1). Catalysed by alcohol dehydrogenase: EPZ47_18655; S-(hydroxymethyl)glutathione dehydrogenase / alcohol dehydrogenase: EPZ47_05880, EPZ47_18465; alcohol dehydrogenase, propanol-preferring: EPZ47_16885; alcohol dehydrogenase: EPZ47_07080.
- L-Normetanephrine <=> 3-Methoxy-4-hydroxyphenylglycolaldehyde. L-Normetanephrine + H2O + Oxygen <=> 3-Methoxy-4-hydroxyphenylglycolaldehyde + Ammonia + Hydrogen peroxide (R04893, EC 1.4.3.4). Catalysed by monoamine oxidase: EPZ47_27875.
- Creatinine <=> N-Methylhydantoin. Creatinine + H2O <=> N-Methylhydantoin + Ammonia (R02922, EC 3.5.4.21). Catalysed by cytosine/creatinine deaminase: EPZ47_19650.
- L-Glutamate 5-semialdehyde <=> L-Glutamate. L-Glutamate 5-semialdehyde + NAD+ + H2O <=> L-Glutamate + NADH + H+ (R00245, EC 1.2.1.88). Catalysed by RHH-type transcriptional regulator, proline utilization regulon repressor / proline dehydrogenase / delta 1-pyrroline-5-carboxylate dehydrogenase: EPZ47_02350.
- 3'-Phosphoadenylyl sulfate <=> Adenylyl sulfate. 3'-Phosphoadenylyl sulfate + H2O <=> Adenylyl sulfate + Orthophosphate (R00508, EC 3.1.3.7). Catalysed by 3'(2'), 5'-bisphosphate nucleotidase: cysQ (EPZ47_01385).
- Galactitol <=> D-Tagatose. Galactitol + NAD+ <=> D-Tagatose + NADH + H+ (R02928, EC 1.1.1.16). Catalysed by galactitol 2-dehydrogenase / sorbitol dehydrogenase: EPZ47_14240.
- D-Galactose <=> D-Galactono-1,4-lactone. D-Galactose + NAD+ <=> D-Galactono-1,4-lactone + NADH + H+ (R01094, EC 1.1.1.48). Catalysed by D-galactose 1-dehydrogenase: EPZ47_16995.
- D-Galactose <=> D-Galactono-1,4-lactone. D-Galactose + NADP+ <=> D-Galactono-1,4-lactone + NADPH + H+ (R01097, EC 1.1.1.48). Catalysed by D-galactose 1-dehydrogenase: EPZ47_16995.
- Raffinose <=> Melibiose. Raffinose + H2O <=> Melibiose + D-Fructose (R02410, EC 3.2.1.26). Catalysed by beta-fructofuranosidase: EPZ47_15575.
- Stachyose <=> D-Gal alpha 1->6D-Gal alpha 1->6D-Glucose. Stachyose + H2O <=> D-Gal alpha 1->6D-Gal alpha 1->6D-Glucose + D-Fructose (R03635, EC 3.2.1.26). Catalysed by beta-fructofuranosidase: EPZ47_15575.
- sn-Glycerol 3-phosphate <=> Glycerone phosphate. sn-Glycerol 3-phosphate + NAD+ <=> Glycerone phosphate + NADH + H+ (R00842, EC 1.1.1.94). Catalysed by glycerol-3-phosphate dehydrogenase (NAD(P)+): EPZ47_20880.
- sn-Glycerol 3-phosphate <=> Glycerone phosphate. sn-Glycerol 3-phosphate + NADP+ <=> Glycerone phosphate + NADPH + H+ (R00844, EC 1.1.1.94). Catalysed by glycerol-3-phosphate dehydrogenase (NAD(P)+): EPZ47_20880.
- sn-Glycerol 3-phosphate <=> Glycerol. ATP + Glycerol <=> ADP + sn-Glycerol 3-phosphate (R00847, EC 2.7.1.30). Catalysed by glycerol kinase: glpK (EPZ47_23285).
- sn-Glycerol 3-phosphate <=> Glycerone phosphate. sn-Glycerol 3-phosphate + FAD <=> Glycerone phosphate + FADH2 (R00848, EC 1.1.5.3). Catalysed by glycerol-3-phosphate dehydrogenase: EPZ47_23295.
- sn-Glycerol 3-phosphate <=> 1-Acyl-sn-glycerol 3-phosphate. Acyl phosphate + sn-Glycerol 3-phosphate <=> 1-Acyl-sn-glycerol 3-phosphate + Orthophosphate (R12241, EC 2.3.1.275). Catalysed by acyl phosphate:glycerol-3-phosphate acyltransferase: plsY (EPZ47_27150).
- 1,2-Diacyl-sn-glycerol <=> Phosphatidate. ATP + 1,2-Diacyl-sn-glycerol <=> ADP + Phosphatidate (R02240, EC 2.7.1.107). Catalysed by diacylglycerol kinase (ATP): EPZ47_06190.
- 3-(Methylthio)propanoate <=> 1,2-Dihydroxy-5-(methylthio)pent-1-en-3-one. 1,2-Dihydroxy-5-(methylthio)pent-1-en-3-one + Oxygen <=> 3-(Methylthio)propanoate + Formate + CO (R07363, EC 1.13.11.53). Catalysed by 1,2-dihydroxy-3-keto-5-methylthiopentene dioxygenase: EPZ47_21125.
- 1-Aminocyclopropane-1-carboxylate <=> 2-Oxobutanoate. 1-Aminocyclopropane-1-carboxylate + H2O <=> 2-Oxobutanoate + Ammonia (R00997, EC 3.5.99.7). Catalysed by 1-aminocyclopropane-1-carboxylate deaminase: EPZ47_09915, EPZ47_21715.
- Phytic acid <=> D-myo-Inositol 1,2,4,5,6-pentakisphosphate. Phytic acid + H2O <=> D-myo-Inositol 1,2,4,5,6-pentakisphosphate + Orthophosphate (R03371, EC 3.1.3.8). Catalysed by 3-phytase: EPZ47_14370.
- Ethanolamine <=> Acetaldehyde. Ethanolamine <=> Acetaldehyde + Ammonia (R00749, EC 4.3.1.7). Catalysed by ethanolamine ammonia-lyase large subunit: EPZ47_26210; ethanolamine ammonia-lyase small subunit: EPZ47_26215.
- CDP-diacylglycerol <=> Phosphatidylglycerophosphate. CDP-diacylglycerol + sn-Glycerol 3-phosphate <=> CMP + Phosphatidylglycerophosphate (R01801, EC 2.7.8.5). Catalysed by CDP-diacylglycerol---glycerol-3-phosphate 3-phosphatidyltransferase: pgsA (EPZ47_10770).
- Phosphatidylglycerophosphate <=> Phosphatidylglycerol. Phosphatidylglycerophosphate + H2O <=> Phosphatidylglycerol + Orthophosphate (R02029, EC 3.1.3.27). Catalysed by phosphatidylglycerophosphatase A: EPZ47_26455.
- Cardiolipin <=> Phosphatidylglycerol. 2 Phosphatidylglycerol <=> Cardiolipin + Glycerol (R07390, EC 2.7.8.-). Catalysed by cardiolipin synthase A/B: EPZ47_07030, clsB (EPZ47_26570), cls (EPZ47_29705).
- Cardiolipin <=> Phosphatidylglycerol. Phosphatidylglycerol + Phosphatidylethanolamine <=> Cardiolipin + Ethanolamine (R11062, EC 2.7.8.-). Catalysed by cardiolipin synthase C: EPZ47_28925.
- D-Glucose 6-phosphate <=> D-Glucose. ATP + D-Glucose <=> ADP + D-Glucose 6-phosphate (R00299, EC 2.7.1.2). Catalysed by glucokinase: EPZ47_06605.
- D-Glucose 6-phosphate <=> D-Fructose 6-phosphate (R00771, EC 5.3.1.9). Catalysed by glucose-6-phosphate isomerase: EPZ47_25255.
- Glutathione <=> Cys-Gly. Glutathione + H2O <=> Cys-Gly + L-Glutamate (R00494, EC 3.4.19.13). Catalysed by gamma-glutamyltranspeptidase / glutathione hydrolase: EPZ47_17420, ggt (EPZ47_24995).
- Cys-Gly <=> Glycine + L-Cysteine. Cys-Gly + H2O <=> L-Cysteine + Glycine (R00899, EC 3.4.11.1, 3.4.11.2). Catalysed by leucyl aminopeptidase: EPZ47_24165; aminopeptidase N: pepN (EPZ47_12670).
- Glutathione <=> (5-L-Glutamyl)-L-amino acid. Glutathione + L-Amino acid <=> Cys-Gly + (5-L-Glutamyl)-L-amino acid (R01262, EC 2.3.2.2). Catalysed by gamma-glutamyltranspeptidase / glutathione hydrolase: EPZ47_17420, ggt.
- Glutathione <=> R-S-Glutathione. RX + Glutathione <=> Halide + R-S-Glutathione (R03522, EC 2.5.1.18). Catalysed by glutathione S-transferase: EPZ47_12730, EPZ47_16710, gstA (EPZ47_16815), EPZ47_20385, EPZ47_20625, EPZ47_23600, EPZ47_28730, EPZ47_29750.
- R-S-Glutathione <=> R-S-Cysteinylglycine. R-S-Glutathione + H2O <=> R-S-Cysteinylglycine + L-Glutamate (R03916, EC 2.3.2.2). Catalysed by gamma-glutamyltranspeptidase / glutathione hydrolase: EPZ47_17420, ggt.
- R-S-Cysteinylglycine <=> S-Substituted L-cysteine. R-S-Cysteinylglycine + H2O <=> S-Substituted L-cysteine + Glycine (R04951, EC 3.4.11.1, 3.4.11.2). Catalysed by leucyl aminopeptidase: EPZ47_24165; aminopeptidase N: pepN.
- Glutathione disulfide <=> Glutathione. 2 Glutathione + NADP+ <=> Glutathione disulfide + NADPH + H+ (R00115, EC 1.8.1.7). Catalysed by glutathione reductase (NADPH): EPZ47_11800.
- Glutathione <=> 5-Oxoproline + Cys-Gly. Glutathione <=> Cys-Gly + 5-Oxoproline (R11861, EC 4.3.2.7). Catalysed by glutathione-specific gamma-glutamylcyclotransferase: EPZ47_28555.
- Glutathione disulfide <=> Glutathione. Hydrogen peroxide + 2 Glutathione <=> Glutathione disulfide + 2 H2O (R00274, EC 1.11.1.9). Catalysed by glutathione peroxidase: EPZ47_04630, EPZ47_08845, EPZ47_22380.
- L-Fuculose 1-phosphate <=> Glycerone phosphate. L-Fuculose 1-phosphate <=> Glycerone phosphate + (S)-Lactaldehyde (R02262, EC 4.1.2.17). Catalysed by L-fuculose-phosphate aldolase: EPZ47_05080.
- L-Fucose <=> L-Fucono-1,5-lactone. L-Fucose + NAD+ <=> L-Fucono-1,5-lactone + NADH + H+ (R08926, EC 1.1.1.122). Catalysed by D-threo-aldose 1-dehydrogenase: EPZ47_15430.

This pathway is Metabolic pathways - Pseudomonas viciae.
KEGG pathway pvk01100
